AGORA2 Enterococcus faecium TX0133C: Methionine and cysteine metabolism
Organism: Enterococcus faecium TX0133C
20 reactions and 36 genes.

- 5 Methyltetrahydropteroyltri L glutamate + S-Adenosyl-L-homocysteine + proton ⇌ S-Adenosyl-L-methionine + Tetrahydropteroyltri L glutamate in the cytosol. Methyltransferase (EC 2.1.1.-), encoded by E6A31_RS03090 [WP_002287014.1]. MetaNetX MNXR29256.
- 3 S-Adenosyl-L-methionine ⇌ 3 5-Methylthioadenosine + 4 proton + Nicotianamine in the cytosol. S-adenosyl-L-methionine:S-adenosyl-L-methionine 3-amino-3-carboxypropyltransferase, encoded by HMPREF9527_RS05575 or E6A31_RS02035 [WP_002289436.1].
- S-Adenosyl-L-homocysteine + Water ⇌ Adenosine + L-homocysteine in the cytosol. Adenosylhomocysteinase (EC 3.3.1.1), encoded by E6A31_RS06975 [WP_002296667.1] or WP_002301349.1 or WP_002298881.1 or WP_002300333.1 or HMPREF9527_RS10655 or HMPREF9527_RS02080. MetaNetX MNXR578.
- L-homocysteine + L-serine → L-cystathionine + Water in the cytosol. Cystathionine Beta-Synthase (EC 4.2.1.22), encoded by 749525.3.1140_5.peg or 749525.3.388_8.peg. Rhea 10115; KEGG R01290; MetaNetX MNXR97019.
- L-cystathionine + Water → 2-Oxobutanoate + L-cysteine + Ammonium in the cytosol. Cystathionine G-Lyase (EC 4.4.1.1), encoded by HMPREF9527_RS01875. Rhea 14008; KEGG R01001; MetaNetX MNXR97012.
- Water + O-Succinyl-L-homoserine ⇌ 2-Oxobutanoate + proton + Ammonium + Succinate in the cytosol. O-succinylhomoserine lyase (elimination), reversible (EC 4.2.99.9), encoded by WP_002301236.1. MetaNetX MNXR84197.
- L-cysteine + O-Succinyl-L-homoserine ⇌ L-cystathionine + proton + Succinate in the cytosol. O-succinylhomoserine lyase reversible (EC 4.2.99.9), encoded by WP_002301236.1. MetaNetX MNXR15065.
- L-cystathionine + Water → L-homocysteine + Ammonium + Pyruvate in the cytosol. cystathionine b-lyase (EC 4.4.1.8), encoded by HMPREF9527_RS12500. MetaNetX MNXR93712.
- 5 Methyltetrahydropteroyltri L glutamate + L-homocysteine → L-methionine + Tetrahydropteroyltri L glutamate in the cytosol. 5 methyltetrahydropteroyltriglutamate homocysteine S methyltransferase (EC 2.1.1.14), encoded by 749525.3.2274_20.peg or 749525.3.724_20.peg. MetaNetX MNXR7613.
- ATP + Water + L-methionine → S-Adenosyl-L-methionine + hydrogenphosphate + Diphosphate in the cytosol. Methionine Adenosyltransferase (EC 2.5.1.6), encoded by HMPREF9527_RS11130. Rhea 21083; KEGG R00177; MetaNetX MNXR101407.
- L-Methionine Sulfoxide + Reduced thioredoxin ⇌ Water + L-methionine + Oxidized thioredoxin in the cytosol. L-methionine-S-oxide reductase, reversible (EC 1.8.4.13, 1.8.4.14), encoded by HMPREF9527_RS11355 or HMPREF9527_RS07890 or HMPREF9527_RS05115. MetaNetX MNXR83306.
- O-Acetyl-L-serine + Reduced thioredoxin + thiosulfate(2-) ⇌ Acetate + L-cysteine + proton + Sulfite + Oxidized thioredoxin in the cytosol. cysteine synthase (Thiosulfate) (EC 2.5.1.47), encoded by E6A31_RS02035 [WP_002289436.1] or HMPREF9527_RS05575. MetaNetX MNXR82091.
- L-cysteine + Water → Hydrogen sulfide + Ammonium + Pyruvate in the cytosol. Cysteine Desulfhydrase (EC 4.4.1.1), encoded by HMPREF9527_RS01875 or HMPREF9527_RS12500. MetaNetX MNXR82085.
- O-Acetyl-L-serine + Hydrogen sulfide → Acetate + L-cysteine + proton in the cytosol. cysteine synthase (EC 2.5.1.47), encoded by 749525.3.1140_5.peg or 749525.3.388_8.peg. MetaNetX MNXR30965.
- 3-Sulfolactate ⇌ proton + Pyruvate + Sulfite in the cytosol. 3-sulfolactate bisulfite-lyase, encoded by E6A31_RS07350 [WP_002296407.1] or gloA [WP_002295115.1] or HMPREF9527_RS13135 or WP_002289210.1.
- S-Adenosyl-L-homocysteine + Water ⇌ Adenine + S-Ribosyl-L-homocysteine in the cytosol. S-adenosylhomocysteine nucleosidase reversible (EC 3.2.2.9), encoded by HMPREF9527_RS06465 and HMPREF9527_RS06465. MetaNetX MNXR579.
- S-Ribosyl-L-homocysteine → 4,5-dihydroxy-2,3-pentanedione + L-homocysteine in the cytosol. S-ribosylhomocysteine cleavage enzyme (EC 4.4.1.21), encoded by E6A31_RS02020 [WP_002289439.1] or HMPREF9527_RS01870. MetaNetX MNXR4623.
- 3-Mercaptolactate + Nicotinamide adenine dinucleotide ⇌ proton + 3-mercaptopyruvate + Nicotinamide adenine dinucleotide - reduced in the cytosol. 3-Mercaptolactate:NAD+ Oxidoreductase (EC 1.1.1.27), encoded by HMPREF9527_RS08050 or E6A31_RS12500 [WP_002287399.1] or HMPREF9527_RS10050 or E6A31_RS06465 [WP_002289717.1]. MetaNetX MNXR69411.
- Acetyl-CoA + L-serine → O-Acetyl-L-serine + Coenzyme A in the cytosol. Serine acetyltransferase (EC 2.3.1.30), encoded by 749525.3.1523_2.peg or 749525.3.1544_1.peg or 749525.3.395_3.peg. MetaNetX MNXR4808.
- L-serine → Ammonium + Pyruvate in the cytosol. L-Serine Ammonia-Lyase Ec:4.3.1.17, encoded by HMPREF9527_RS13775 and HMPREF9527_RS13770. MetaNetX MNXR84190.

Genes: E6A31_RS03090, E6A31_RS06975, WP_002301349.1, WP_002298881.1, WP_002300333.1, HMPREF9527_RS10655, HMPREF9527_RS02080, HMPREF9527_RS06465, HMPREF9527_RS05575, E6A31_RS02035, HMPREF9527_RS01875, HMPREF9527_RS12500, 749525.3.1140_5.peg, 749525.3.388_8.peg, HMPREF9527_RS08050, E6A31_RS12500, HMPREF9527_RS10050, E6A31_RS06465, HMPREF9527_RS11130, HMPREF9527_RS11355, HMPREF9527_RS07890, HMPREF9527_RS05115, 749525.3.2274_20.peg, 749525.3.724_20.peg, E6A31_RS02020, HMPREF9527_RS01870, 749525.3.1523_2.peg, 749525.3.1544_1.peg, 749525.3.395_3.peg, WP_002301236.1, E6A31_RS07350, gloA, HMPREF9527_RS13135, WP_002289210.1, HMPREF9527_RS13775, HMPREF9527_RS13770